Lactobacillus reuteri strain KLR3003 (Tjmoutinho/Lactobacillus): Folate biosynthesis
Organism: Limosilactobacillus reuteri
10 reactions and 6 genes.
The model file names no subsystems; reactions are grouped by the subsystem or pathway that their identifiers have in BiGG, VMH, KEGG or MetaCyc, so a group may be only a fragment of its pathway.

1. 2-amino-4-hydroxy-6-(D-erythro-1,2,3-trihydroxypropyl)-7,8-dihydropteridine glycolaldehyde-lyase, EC 4.1.2.25
   Dihydroneopterin <-> Glycolaldehyde + 6-hydroxymethyl dihydropterin  (cytosol)
   Genes: 1598_._300_._peg_._1520

2. ATP:2-amino-4-hydroxy-6-hydroxymethyl-7,8-dihydropteridine 6'-pyrophosphotransferase, EC 2.7.6.3
   ATP + 6-hydroxymethyl dihydropterin <-> AMP + H+ + 2-Amino-4-hydroxy-6-hydroxymethyl-7-8-dihydropteridinediphosphate  (cytosol)
   Genes: 1598_._300_._peg_._1519

3. 2-amino-4-hydroxy-6-hydroxymethyl-7,8-dihydropteridine-diphosphate:4-aminobenzoate 2-amino-4-hydroxydihydropteridine-6-methenyltransferase, EC 2.5.1.15
   ABEE + 2-Amino-4-hydroxy-6-hydroxymethyl-7-8-dihydropteridinediphosphate -> PPi + H+ + Dihydropteroate  (cytosol)
   Genes: 1598_._300_._peg_._1515

4. 2-amino-4-hydroxy-6-hydroxymethyl-7,8-dihydropteridine:4-aminobenzoate 2-amino-4-hydroxydihydropteridine-6-methenyltransferase, EC 2.5.1.15
   ABEE + 6-hydroxymethyl dihydropterin <-> H2O + Dihydropteroate  (cytosol)
   Genes: 1598_._300_._peg_._1515

5. 7,8-dihydropteroate:L-glutamate ligase (ADP-forming), EC 6.3.2.12, 6.3.2.17
   ATP + L-Glutamate + Dihydropteroate -> ADP + Phosphate + H+ + Dihydrofolate  (cytosol)
   Genes: (1598_._300_._peg_._1517 or 1598_._300_._peg_._612) and (1598_._300_._peg_._1517 or 1598_._300_._peg_._612)

6. GTP 8,9-hydrolase, EC 3.5.4.16
   H2O + GTP -> Formamidopyrimidine nucleoside triphosphate  (cytosol)
   Genes: 1598_._300_._peg_._1518

7. formamidopyrimidine nucleoside triphosphate amidohydrolase, EC 3.5.4.16
   H2O + Formamidopyrimidine nucleoside triphosphate <-> Formate + H+ + 2,5-Diaminopyrimidine nucleoside triphosphate  (cytosol)
   Genes: 1598_._300_._peg_._1518

8. 2,5-Diaminopyrimidine nucleoside triphosphate mutase, EC 3.5.4.16
   2,5-Diaminopyrimidine nucleoside triphosphate <-> 2,5-Diamino-6-(5'-triphosphoryl-3',4'-trihydroxy-2'-oxopentyl)- amino-4-oxopyrimidine  (cytosol)
   Genes: 1598_._300_._peg_._1518

9. 2-Amino-4-hydroxy-6-(erythro-1,2,3-trihydroxypropyl) dihydropteridine triphosphate hydrolase, EC 3.5.4.16
   2,5-Diamino-6-(5'-triphosphoryl-3',4'-trihydroxy-2'-oxopentyl)- amino-4-oxopyrimidine -> H2O + 7,8-Dihydroneopterin 3'-triphosphate  (cytosol)
   Genes: 1598_._300_._peg_._1518

10. Tetrahydrofolate:L-glutamate gamma-ligase (ADP-forming), EC 6.3.2.17
   ATP + L-Glutamate + Tetrahydrofolate -> ADP + Phosphate + H+ + THF-L-glutamate  (cytosol)
   Genes: (1598_._300_._peg_._1517 or 1598_._300_._peg_._612) and (1598_._300_._peg_._1517 or 1598_._300_._peg_._612)

Genes: 1598_._300_._peg_._1515, 1598_._300_._peg_._1520, 1598_._300_._peg_._1518, 1598_._300_._peg_._1519, 1598_._300_._peg_._1517, 1598_._300_._peg_._612